Fatty acid activation in an organism or community that the file does not name
Subsystem of model (cdalldorf/coralme), a genome-scale metabolic model of an organism or community that the file does not name. It holds 3 reactions and 5 genes.
The model file names no subsystems; reactions are grouped by the subsystem or pathway that their identifiers have in BiGG, VMH, KEGG or MetaCyc, so a group may be only a fragment of its pathway.

- ATP + CoA + Hexadecanoate (n-C16:0) => AMP + Palmitoyl-CoA (n-C16:0CoA) + Diphosphate in the cytosol. Fatty acid  CoA ligase  hexadecanoate (EC 6.2.1.3, 6.2.1.-), encoded by G_PA14_21370 or G_PA14_21340 or G_PA14_31470 or G_PA14_13110 or G_PA14_43610.
- ATP + CoA + Hexadecenoate (n-C16:1) => AMP + Hexadecenoyl-CoA (n-C16:1CoA) + Diphosphate in the cytosol. Fatty acid  CoA ligase  hexadecenoate (EC 6.2.1.-, 6.2.1.3), encoded by G_PA14_21370 or G_PA14_21340 or G_PA14_31470 or G_PA14_13110 or G_PA14_43610.
- ATP + CoA + Octadecenoate (n-C18:1) => AMP + Octadecenoyl-CoA (n-C18:1CoA) + Diphosphate in the cytosol. Fatty acid  CoA ligase  octadecenoate (EC 6.2.1.-, 6.2.1.3), encoded by G_PA14_21370 or G_PA14_21340 or G_PA14_31470 or G_PA14_13110 or G_PA14_43610.

Genes: G_PA14_21370, G_PA14_21340, G_PA14_31470, G_PA14_13110, G_PA14_43610